Fatty acid desaturation (even-chain) in Homo sapiens
Subsystem of blankName (saracardoso/Metabolic_Models), a genome-scale metabolic model of Homo sapiens. It holds 12 reactions and 6 genes.

1. MAR02281, EC 1.14.19.1
   H+ + myristoyl-CoA + NADPH + O2 => (9E)-tetradecenoyl-CoA + 2 H2O + NADP+  (cytosol)
   Genes: SCD or SCD5 Closed in the default model.

2. MAR02282, EC 1.14.19.1
   H+ + myristoyl-CoA + NADPH + O2 => (7Z)-tetradecenoyl-CoA + 2 H2O + NADP+  (cytosol)
   Genes: SCD or SCD5

3. MAR02284, EC 1.14.19.1
   H+ + myristoyl-CoA + NADPH + O2 => 5-tetradecenoyl-CoA + 2 H2O + NADP+  (cytosol)
   Genes: SCD or SCD5

4. MAR02286, EC 1.14.19.1
   H+ + NADPH + O2 + palmitoyl-CoA => 2 H2O + NADP+ + palmitoleoyl-CoA  (cytosol)
   Genes: SCD or SCD5 Closed in the default model.

5. MAR02287, EC 1.14.19.1
   H+ + NADPH + O2 + palmitoyl-CoA => 7-hexadecenoyl-CoA + 2 H2O + NADP+  (cytosol)
   Genes: SCD or SCD5 Closed in the default model.

6. MAR02292, EC 1.14.19.1
   H+ + NADPH + O2 + stearoyl-CoA => (13Z)-octadecenoyl-CoA + 2 H2O + NADP+  (cytosol)
   Genes: SCD or SCD5 Closed in the default model.

7. MAR02293, EC 1.14.19.1
   H+ + NADPH + O2 + stearoyl-CoA => cis-vaccenoyl-CoA + 2 H2O + NADP+  (cytosol)
   Genes: SCD or SCD5

8. MAR02294, EC 1.14.19.1
   H+ + NADPH + O2 + stearoyl-CoA => 2 H2O + NADP+ + oleoyl-CoA  (cytosol)
   Genes: SCD or SCD5 or FADS6 Closed in the default model.

9. MAR02359, EC 1.14.19.-
   H+ + NADPH + O2 + oleoyl-CoA => (6Z,9Z)-octadecadienoyl-CoA + 2 H2O + NADP+  (cytosol)
   Genes: FADS2 or FADS1 or FADS3 Closed in the default model.

10. MAR02295, EC 1.14.19.1
   H+ + NADPH + O2 + stearoyl-CoA => (9E)-octadecenoyl-CoA + 2 H2O + NADP+  (cytosol)
   Genes: SCD or SCD5 Closed in the default model.

11. MAR02296, EC 1.14.19.1
   H+ + NADPH + O2 + stearoyl-CoA => (7Z)-octadecenoyl-CoA + 2 H2O + NADP+  (cytosol)
   Genes: SCD or SCD5

12. MAR02365, EC 1.14.19.-
   (8Z,11Z)-eicosadienoyl-CoA + H+ + NADPH + O2 => (5Z,8Z,11Z)-eicosatrienoyl-CoA + 2 H2O + NADP+  (cytosol)
   Genes: FADS2 or FADS1 or FADS3 Closed in the default model.

Genes: SCD, SCD5, FADS6, FADS2, FADS1, FADS3